Reactions with no subsystem in Campylobacter curvus (strain 525.92) (part 4 of 4)
Subsystem of Path2Models BMID000000141937, a genome-scale metabolic model of Campylobacter curvus (strain 525.92). It holds 542 reactions and 307 genes.

reaction | equation | compartment | EC | gene rule | PMID
MNXR22917_i | H(+) + NADH(2-) + a [2-oxoglutarate dehydrogenase E2 protein] N6-lipoyl-L-lysine <-> a [2-oxoglutarate dehydrogenase E2 protein] N6-dihydrolipoyl-L-lysine + NAD(+) | intracellular | 1.8.1.4 | - | -
MNXR20718_i | an oxidized nitroaromatic compound + NADPH <-> a reduced nitroaromatic compound + NADP(+) | intracellular | 1.-.-.- | MetaCyc_GJ9P_1515_MONOMER | -
MNXR62516_i | H(+) + H(+) + apo-4'-lycopenoate + NADPH <-> apo-4'-lycopenal + H2O + NADP(+) | intracellular | 1.2.1.- | MetaCyc_GJ9P_1267_MONOMER | -
RXN-14023 | glycolaldehyde + H(+) + NADPH <-> ethylene glycol + NADP(+) | intracellular | - | MetaCyc_GJ9P_1267_MONOMER | -
MNXR63147_i | H(+) + NADPH + dTDP-3-N,N-dimethylamino-4-oxo-2,3,6-trideoxy-α-L-glucose <-> NADP(+) + dTDP-L-megosamine | intracellular | 1.1.1.- | - | -
MNXR9994_i | H(+) + 3alpha,12alpha-dihydroxy-7-oxo-5beta-cholanate + NADPH <-> 7-epicholate + NADP(+) | intracellular | 1.1.1.201 | - | -
12beta-hydroxysteroid:NADP+ 12-oxidoreductase | H(+) + 3alpha,7alpha-dihydroxy-12-oxo-5beta-cholanate + NADPH <-> 3alpha,7alpha,12beta-trihydroxy-5beta-cholanate + NADP(+) | intracellular | 1.1.1.238 | - | -
MNXR22261_i | H(+) + 2-iminoacetate + hydrogen peroxide <-> glycine + dioxygen | intracellular | 1.4.3.19 | - | -
superoxide:superoxide oxidoreductase | 2 H(+) + 2 superoxide <-> hydrogen peroxide + dioxygen | intracellular | 1.15.1.1 | MetaCyc_GJ9P_1160_MONOMER or MetaCyc_GJ9P_2061_MONOMER | -
MNXR22215_i | 2 Fe(2+) + 2 dioxygen <-> 2 Fe(3+) + 2 superoxide | intracellular | - | - | -
MNXR62621_i | H(+) + Fe(2+) + hydrogen peroxide <-> Fe(3+) + H2O + hydroxyl | intracellular | - | - | -
MNXR62372_i | H(+) + 8-oxo-dGTP <-> dGTP(3-) + hydroxyl | intracellular | - | - | -
MNXR62371_i | H(+) + 8-oxo-GTP <-> GTP + hydroxyl | intracellular | - | - | -
MNXR61914_i | 2 H2O + 4 ferricytochrome c <-> 4 a reduced c-type cytochrome + dioxygen | intracellular | 1.9.3.1 | MetaCyc_GJ9P_300_MONOMER or MetaCyc_GJ9P_301_MONOMER or MetaCyc_GJ9P_302_MONOMER or MetaCyc_GJ9P_303_MONOMER | -
MNXR61915_i | 2 H2O + 2 ferricytochrome c <-> 2 a reduced c-type cytochrome + hydrogen peroxide | intracellular | 1.11.1.5 | MetaCyc_GJ9P_136_MONOMER | -
MNXR63083_i | 3 H(+) + a reduced c-type cytochrome + nitric oxide <-> ferricytochrome c + hydroxylamine | intracellular | 1.7.2.- | - | -
MNXR62554_i | H2O + 2 ferricytochrome c + dinitrogen <-> 2 H(+) + 2 a reduced c-type cytochrome + dinitrogen oxide | intracellular | 1.7.2.4 | - | -
MNXR62051_i | H2O + nitric oxide + ferricytochrome c <-> 2 H(+) + nitrite + a reduced c-type cytochrome | intracellular | 1.7.2.1 | - | -
MNXR61976_i | H2O + 2 ferricytochrome c + hydroxylamine <-> 5 H(+) + nitrite + 2 a reduced c-type cytochrome | intracellular | 1.7.2.- | - | -
MNXR62050_i | H2O + 2 ferricytochrome c + dinitrogen oxide <-> 2 H(+) + 2 a reduced c-type cytochrome + 2 nitric oxide | intracellular | 1.7.2.5 | MetaCyc_GJ9P_1609_MONOMER | -
MNXR22275_i | H2O + 2 an oxidized pseudoazurin + dinitrogen oxide <-> 2 H(+) + a reduced pseudoazurin + 2 nitric oxide | intracellular | 1.7.9.- | MetaCyc_GJ9P_1609_MONOMER | -
MNXR22557_i | pyruvate + hydroxylamine <-> H2O + pyruvate oxime | intracellular | - | - | -
MNXR21085_i | H(+) + 2-hydroxy-5-carboxymuconate-6-semialdehyde <-> 3,4-dihydroxybenzoate + dioxygen | intracellular | - | - | -
MNXR22505_i | L-canavanine + fumarate(2-) <-> canavaninosuccinate | intracellular | 4.3.2.1 | MetaCyc_GJ9P_593_MONOMER | -
2-Acetolactate pyruvate-lyase (carboxylating) | pyruvate + 2-Hydroxyethyl-ThPP <-> H(+) + 2-acetyllactate + Thiamine diphosphate | intracellular | 2.2.1.6 | CCV52592_1428 or CCV52592_1429 | -
MNXR62231_i | 2-Hydroxymuconate semialdehyde + CO(2) <-> H(+) + H(+) + 2-hydroxy-5-carboxymuconate-6-semialdehyde | intracellular | - | - | -
R03758 | 2 H(+) + L-2-amino-3-oxobutanoate <-> ammonioacetone + CO(2) | intracellular | 1.1.1.103 | - | -
MNXR37222_i | 4 H(+) + H2O + 4 porphobilinogen(1-) <-> 4 H(+) + 4 NH4(+) + hydroxymethylbilane | intracellular | 2.5.1.61 | MetaCyc_GJ9P_746_MONOMER or MetaCyc_GJ9P_1181_MONOMER | -
MNXR32575_i | H2O + uroporphyrinogen III(8-) <-> hydroxymethylbilane | intracellular | 4.2.1.75 | MetaCyc_GJ9P_557_MONOMER | -
MNXR49349_i | H2O + a [protein]-L-arginine <-> NH4(+) + a [protein]-L-citrulline | intracellular | 3.5.3.15 | MetaCyc_GJ9P_1257_MONOMER | -
MNXR23879_i | H2O + a trans tetradec-2-enoyl-[acp] <-> an (3R)-3-hydroxymyristoyl-[acp] | intracellular | 4.2.1.59 | MetaCyc_GJ9P_263_MONOMER | -
MNXR64187_i | ADP + phosphate + succinyl-CoA <-> CoA + succinate(2-) + ATP | intracellular | 6.2.1.5 | MetaCyc_GJ9P_1065_MONOMER or MetaCyc_GJ9P_1066_MONOMER or MetaCyc_GJ9P_1880_MONOMER or MetaCyc_GJ9P_1881_MONOMER | -
MNXR64155_i | acetoacetate + succinyl-CoA <-> succinate(2-) + acetoacetyl-CoA | intracellular | 2.8.3.5 | - | -
MNXR61623_i | acetoacetate + butanoyl-CoA <-> butyrate + acetoacetyl-CoA | intracellular | 2.8.3.9 | - | -
MNXR61481_i | H(+) + S-adenosyl-L-homocysteine + a DNA-N4-methylcytosine <-> DNA-Cytosines + S-adenosyl-L-methionine | intracellular | 2.1.1.113 | MetaCyc_GJ9P_1240_MONOMER | -
MNXR63145_i | H(+) + S-adenosyl-L-homocysteine + dTDP-3-N,N-dimethylamino-4-oxo-2,3,6-trideoxy-α-D-glucose <-> S-adenosyl-L-methionine + dTDP-3-N-methylamino-4-oxo-2,3,6-trideoxy-α-D-glucose | intracellular | 2.1.1.- | - | -
MNXR63144_i | H(+) + S-adenosyl-L-homocysteine + dTDP-3-N-methylamino-4-oxo-2,3,6-trideoxy-α-D-glucose <-> S-adenosyl-L-methionine + dTDP-3-amino-4-oxo-2,3,6-trideoxy-α-D-glucose | intracellular | 2.1.1.- | - | -
MNXR63153_i | 2 H(+) + 2 S-adenosyl-L-homocysteine + dTDP-3-N,N-dimethylamino-4-oxo-2,3,6-trideoxy-α-D-glucose <-> 2 S-adenosyl-L-methionine + dTDP-3-amino-4-oxo-2,3,6-trideoxy-α-D-glucose | intracellular | 2.1.1.- | - | -
MNXR61980_i | CoA + O-succinyl-L-homoserinate(1-) <-> L-homoserine zwitterion + succinyl-CoA | intracellular | 2.3.1.46 | - | -
MNXR61879_i | H(+) + CoA + N(2)-(3-carboxylatopropionyl)-L-arginine(1-) <-> L-argininium(1+) + succinyl-CoA | intracellular | 2.3.1.109 | - | -
MNXR55552_i | H(+) + guanosine 3',5'-bis(diphosphate) + AMP <-> ATP + GDP(2-) | intracellular | 2.7.6.5 | MetaCyc_GJ9P_465_MONOMER or MetaCyc_GJ9P_631_MONOMER | -
MNXR63988_i | H2O + dGDP + an oxidized NrdH glutaredoxin-like protein <-> GDP(2-) + a reduced NrdH glutaredoxin-like protein | intracellular | 1.17.4.- | - | -
MNXR63987_i | H2O + dADP + an oxidized NrdH glutaredoxin-like protein <-> ADP + a reduced NrdH glutaredoxin-like protein | intracellular | 1.17.4.- | - | -
MNXR62119_i | CDP + an oxidized NrdH glutaredoxin-like protein <-> H2O + dCDP + a reduced NrdH glutaredoxin-like protein | intracellular | 1.17.4.- | - | -
MNXR63986_i | UDP + a reduced NrdH glutaredoxin-like protein <-> H2O + dUDP + an oxidized NrdH glutaredoxin-like protein | intracellular | 1.17.4.- | - | -
citrate hydroxymutase | isocitrate(3-) <-> citrate | intracellular | 4.2.1.3 | CCV52592_1414 | -
3-isopropylmalate dehydratase | (2S)-2-isopropylmalate(2-) <-> (2R,3S)-3-isopropylmalate(2-) | intracellular | 4.2.1.33 | CCV52592_0608 or CCV52592_1364 or MetaCyc_GJ9P_592_MONOMER or MetaCyc_GJ9P_1350_MONOMER or MetaCyc_GJ9P_1868_MONOMER | -
RXN-14026 | CMP + H2O <-> cytidine + phosphate | intracellular | - | MetaCyc_GJ9P_1743_MONOMER | -
fluoroacetaldehyde:L-threonine aldehydetransferase | 4-fluoro-L-threonine zwitterion + acetaldehyde <-> L-threonine zwitterion + fluoroacetaldehyde | intracellular | 2.2.1.8 | - | -
MNXR19579_i | H(+) + a protein N-phospho-L-histidine + ADP <-> ATP + a [protein]-L-histidine | intracellular | 2.7.13.3 | MetaCyc_GJ9P_1701_MONOMER or MetaCyc_GJ9P_1736_MONOMER | -
MNXR56429_i | H(+) + serine zwitterion + phosphate <-> H(+) + O-phosphonatooxyserine(2-) + H2O | intracellular | 3.1.3.3 | MetaCyc_GJ9P_1734_MONOMER | -
MNXR61873_i | H2O + N-substituted aminoacyl-tRNA <-> an N-substituted amino acid + polynucleotide | intracellular | 3.1.1.29 | MetaCyc_GJ9P_1730_MONOMER | -
MNXR61746_i | H2O + tripeptide <-> an L-amino acid + dipeptide | intracellular | 3.4.11.4 | MetaCyc_GJ9P_2111_MONOMER or MetaCyc_GJ9P_2079_MONOMER | -
MNXR61739_i | H2O + a peptide <-> an L-amino acid + a peptide | intracellular | 3.4.11.1, 3.4.11.14, 3.4.11.16, 3.4.11.9, 3.4.16.5, 3.4.17.1, 3.4.17.18, 3.4.17.19 | MetaCyc_GJ9P_684_MONOMER | -
MNXR36926_i | L-proline + an L-amino acid <-> a dipeptide with proline at carboxy terminal + H2O | intracellular | 3.4.13.9 | MetaCyc_GJ9P_347_MONOMER | -
MNXR61742_i | protein polypeptide chain <-> a peptide | intracellular | 3.4.11.15, 3.4.11.20, 3.4.11.21, 3.4.11.3, 3.4.11.6, 3.4.18.1, 3.4.21.-, 3.4.21.1, 3.4.21.10, 3.4.21.100, 3.4.21.102, 3.4.21.103, 3.4.21.106, 3.4.21.107, 3.4.21.108, 3.4.21.109, 3.4.21.112, 3.4.21.117, 3.4.21.118, 3.4.21.12, 3.4.21.19, 3.4.21.2, 3.4.21.20, 3.4.21.25, 3.4.21.26, 3.4.21.3, 3.4.21.34, 3.4.21.35, 3.4.21.36, 3.4.21.37, 3.4.21.39, 3.4.21.4, 3.4.21.48, 3.4.21.49, 3.4.21.50, 3.4.21.53, 3.4.21.57, 3.4.21.59, 3.4.21.61, 3.4.21.62, 3.4.21.63, 3.4.21.64, 3.4.21.65, 3.4.21.66, 3.4.21.67, 3.4.21.70, 3.4.21.71, 3.4.21.76, 3.4.21.78, 3.4.21.79, 3.4.21.80, 3.4.21.81, 3.4.21.82, 3.4.21.90, 3.4.21.91, 3.4.21.92, 3.4.21.93, 3.4.21.94, 3.4.21.96, 3.4.21.97, 3.4.21.99, 3.4.22.1, 3.4.22.10, 3.4.22.15, 3.4.22.16, 3.4.22.2, 3.4.22.25, 3.4.22.27, 3.4.22.3, 3.4.22.30, 3.4.22.31, 3.4.22.32, 3.4.22.33, 3.4.22.34, 3.4.22.35, 3.4.22.37, 3.4.22.38, 3.4.22.39, 3.4.22.41, 3.4.22.42, 3.4.22.43, 3.4.22.44, 3.4.22.46, 3.4.22.47, 3.4.22.48, 3.4.22.50, 3.4.22.51, 3.4.22.52, 3.4.22.6, 3.4.22.67, 3.4.22.7, 3.4.22.8, 3.4.23.1, 3.4.23.12, 3.4.23.16, 3.4.23.18, 3.4.23.19, 3.4.23.2, 3.4.23.20, 3.4.23.21, 3.4.23.22, 3.4.23.23, 3.4.23.24, 3.4.23.25, 3.4.23.26, 3.4.23.28, 3.4.23.29, 3.4.23.3, 3.4.23.30, 3.4.23.31, 3.4.23.32, 3.4.23.34, 3.4.23.40, 3.4.23.41, 3.4.23.42, 3.4.23.44, 3.4.23.47, 3.4.23.49, 3.4.23.5, 3.4.24.1, 3.4.24.11, 3.4.24.12, 3.4.24.15, 3.4.24.17, 3.4.24.18, 3.4.24.20, 3.4.24.21, 3.4.24.22, 3.4.24.23, 3.4.24.24, 3.4.24.25, 3.4.24.26, 3.4.24.27, 3.4.24.28, 3.4.24.29, 3.4.24.30, 3.4.24.31, 3.4.24.33, 3.4.24.34, 3.4.24.35, 3.4.24.36, 3.4.24.37, 3.4.24.38, 3.4.24.39, 3.4.24.40, 3.4.24.41, 3.4.24.42, 3.4.24.43, 3.4.24.44, 3.4.24.45, 3.4.24.46, 3.4.24.47, 3.4.24.48, 3.4.24.49, 3.4.24.50, 3.4.24.51, 3.4.24.52, 3.4.24.53, 3.4.24.54, 3.4.24.6, 3.4.24.60, 3.4.24.61, 3.4.24.62, 3.4.24.63, 3.4.24.65, 3.4.24.66, 3.4.24.67, 3.4.24.69, 3.4.24.72, 3.4.24.73, 3.4.24.74, 3.4.24.78, 3.4.24.81, 3.4.24.83, 3.4.24.85, 3.4.25.1, 5.3.4.1 | MetaCyc_GJ9P_784_MONOMER or MetaCyc_GJ9P_745_MONOMER or MetaCyc_GJ9P_151_MONOMER or MetaCyc_GJ9P_1120_MONOMER or MetaCyc_GJ9P_1088_MONOMER | -
MNXR61786_i | H2O + a peptide with a leader sequence <-> a leader sequence + a peptide | intracellular | 3.4.21.89 | MetaCyc_GJ9P_695_MONOMER | -
MNXR61806_i | H2O + peptidoglycan <-> N-acetylmuramate + a peptide | intracellular | 3.4.24.32, 3.5.1.28 | MetaCyc_GJ9P_628_MONOMER | -
MNXR61809_i | H2O + a O-sialoglycoprotein <-> a peptide | intracellular | 3.4.24.57 | MetaCyc_GJ9P_1851_MONOMER | -
MNXR62606_i | H2O + Asn-tRNA(Asn) <-> 2 H(+) + L-asparagine zwitterion + tRNA(Asn) | intracellular | 3.1.1.29 | MetaCyc_GJ9P_1730_MONOMER | -
MNXR24228_i | GlcNAc-1,6-anhMurNAc-L-Ala-γ-D-Glu-DAP-D-Ala + H2O <-> N-acetyl-β-D-glucosamine(anhydrous)-N-acetylmuramate + L-alanyl-gamma-D-glutamyl-meso-diaminopimelate-D-alanine | intracellular | 3.5.1.28 | MetaCyc_GJ9P_628_MONOMER | -
MNXR62226_i | glycolaldehyde + 2-amino-6-(hydroxymethyl)-7,8-dihydropteridin-4-ol <-> 7,8-dihydromonapterin | intracellular | 4.1.2.25 | MetaCyc_GJ9P_1699_MONOMER | -
MNXR20792_i | (S)-4,5-dihydroxypentane-2,3-dione <-> (2S,4S)-2-methyl-2,4-dihydroxydihydrofuran-3-one | intracellular | - | - | -
MNXR20794_i | H2O + (2S,4S)-2-methyl-2,4-dihydroxydihydrofuran-3-one <-> (2S,4S)-2-methyl-2,3,3,4-tetrahydroxytetrahydrofuran | intracellular | - | - | -
MNXR63002_i | 2-Hydroxy-2,4-pentadienoate <-> (3Z)-2-oxopent-3-enoate | intracellular | - | - | -
MNXR21736_i | 4 H(+) + phthalate(2-) + 2,2'-disulfonyl azobenzene + 3-[(4-amino-6-chloro-1,3,5-triazin-2-yl)amino]benzenesulfonate <-> Reactive Blue 5 + hydrogen peroxide | intracellular | 1.11.1.19 | MetaCyc_GJ9P_969_MONOMER | -
MNXR37313_i | beta-D-glucose 1-phosphate(2-) <-> alpha-D-glucose 1-phosphate(2-) | intracellular | - | - | -
MNXR24216_i | 3-methyladenine + a DNA containing a purinic site <-> a DNA with alkylated adenine + H2O | intracellular | 3.2.2.20 | MetaCyc_GJ9P_511_MONOMER | -
MNXR62348_i | a peptidoglycan dimer (meso-diaminopimelate containing) + 2 H2O <-> a peptidoglycan with D,D cross-links (meso-diaminopimelate containing) + 2 D-alanine zwitterion + Undecaprenyl diphosphate | intracellular | 3.4.16.4 | MetaCyc_GJ9P_1345_MONOMER | -
MNXR21182_i | 4 H2O + 2 a peptidoglycan dimer (mycobacteria) <-> H(+) + a peptidoglycan with D,D cross-links (mycobacteria) + 4 D-alanine zwitterion + ω, mono-trans,octa-cis-decaprenyl diphosphate | intracellular | - | MetaCyc_GJ9P_1352_MONOMER | -
MNXR21372_i | H(+) + ω, mono-trans,octa-cis-decaprenyl diphosphate + a peptidoglycan dimer (mycobacteria) <-> 2 N-acetylglucosamine--N-acetylmuramyl-(pentapeptide) pyrophosphoryl-decaprenol | intracellular | 2.4.1.- | MetaCyc_GJ9P_1352_MONOMER | -
MNXR21181_i | 4 H2O + 2 a peptidoglycan dimer (mycobacteria) <-> H(+) + a peptidoglycan with L,D cross-links (mycobacteria) + 4 D-alanine zwitterion + ω, mono-trans,octa-cis-decaprenyl diphosphate | intracellular | - | - | -
MNXR61525_i | undecaprenyldiphosphonato-N-acetyl-(N-acetylglucosaminyl)muramoyl-L-alanyl-gamma-D-glutamyl-L-lysyl-D-alanyl-D-alanine + peptidoglycan <-> peptidoglycan + Undecaprenyl diphosphate | intracellular | 2.4.1.129 | MetaCyc_GJ9P_1352_MONOMER | -
MNXR63920_i | H(+) + a peptidoglycan dimer (meso-diaminopimelate containing) + Undecaprenyl diphosphate <-> 2 N-acetylmuramoyl-L-alanyl-D-glutamyl-meso-2,6-diaminopimelyl-D-alanyl-D-alanine-diphosphoundecaprenyl-N-acetylglucosamine | intracellular | 2.4.1.129 | MetaCyc_GJ9P_663_MONOMER | -
MNXR49336_i | peptidylproline (ω = 180) <-> peptidylproline (ω = 0) | intracellular | 5.2.1.8 | MetaCyc_GJ9P_150_MONOMER or MetaCyc_GJ9P_580_MONOMER or MetaCyc_GJ9P_1026_MONOMER or MetaCyc_GJ9P_1648_MONOMER | -
MNXR20037_i | a cis-Δ3-decenoyl-[acp] <-> a trans-Δ2-decenoyl-[acp] | intracellular | 5.3.3.14 | - | -
MNXR61838_i | ATP + double-stranded DNA <-> a negatively supercoiled DNA + ADP + phosphate | intracellular | 5.99.1.3 | MetaCyc_GJ9P_498_MONOMER or MetaCyc_GJ9P_3_MONOMER or MetaCyc_GJ9P_1593_MONOMER | -
MNXR20040_i | a negatively supercoiled DNA <-> a relaxed DNA | intracellular | 5.99.1.2 | MetaCyc_GJ9P_1832_MONOMER | -
MNXR63871_i | ADP + single-stranded DNA + phosphate <-> a supercoiled duplex DNA + ATP | intracellular | - | MetaCyc_GJ9P_717_MONOMER | -
MNXR24217_i | a peptidoglycan polymer <-> a peptidoglycan polymer with GlcNAc end + a peptidoglycan polymer with 1,6-anhydromuropeptide end | intracellular | 3.2.1.- | MetaCyc_GJ9P_673_MONOMER | -
MNXR9193_i | a tRNA pseudouridine32 <-> a tRNA uridine32 | intracellular | 5.4.99.28 | MetaCyc_GJ9P_640_MONOMER | -
MNXR9197_i | a 23S rRNA pseudouridine2457 <-> a 23S rRNA uridine2457 | intracellular | 5.4.99.20 | MetaCyc_GJ9P_640_MONOMER | -
MNXR9199_i | a pseudouridine2605 in 23S rRNA <-> a 23S rRNA uridine2605 | intracellular | 5.4.99.22 | MetaCyc_GJ9P_640_MONOMER | -
MNXR9198_i | a 23S rRNA pseudouridine2604 <-> a uridine2604 in 23S rRNA | intracellular | 5.4.99.21 | MetaCyc_GJ9P_640_MONOMER | -
MNXR21744_i | a 23S rRNA pseudouridine1911/1915/1917 <-> a 23S rRNA uridine1911/1915/1917 | intracellular | 5.4.99.23 | MetaCyc_GJ9P_640_MONOMER | -
MNXR62919_i | H2O + phosphatidylglycerophosphate (1-octadecenoyl(9Z), 2-palmitoyl) <-> phosphate + 1-18:1-2-16:0-phosphatidylglycerol | intracellular | 3.1.3.27 | - | -
MNXR63873_i | single-stranded DNA <-> a short RNA Segment | intracellular | 2.7.7.- | MetaCyc_GJ9P_2117_MONOMER | -
MNXR20038_i | a protein with correct disulfide bonds <-> a protein with incorrect disulfide bonds | intracellular | 5.3.4.1 | MetaCyc_GJ9P_254_MONOMER | -
MNXR58824_i | H(+) + D-glycero-beta-D-manno-heptose 1,7-bisphosphate + ADP <-> D-glycero-D-manno-heptose 7-phosphate + ATP | intracellular | 2.7.1.167 | MetaCyc_GJ9P_1405_MONOMER | -
D-glycero-beta-D-manno-heptose-7-phosphate aldose-ketose-isomerase | sedoheptulose 7-phosphate(2-) <-> D-glycero-D-manno-heptose 7-phosphate | intracellular | 5.3.1.28 | MetaCyc_GJ9P_1404_MONOMER | -
MNXR19648_i | an AP(apurinic or apyrimidinic) site created by glycosylic bond cleavage <-> AP site removed from DNA | intracellular | 3.1.21.2 | MetaCyc_GJ9P_1493_MONOMER or MetaCyc_GJ9P_140_MONOMER | -
MNXR24194_i | a DNA segment <-> a DNA segment in reverse orientation | intracellular | 5.99.1.- | MetaCyc_GJ9P_1876_MONOMER | -
beta-Lactamhydrolase | beta-lactam + H2O <-> a substituted β-amino acid | intracellular | 3.5.2.6 | MetaCyc_GJ9P_1251_MONOMER or MetaCyc_GJ9P_1295_MONOMER | -
D-arabinose-5-phosphate aldose-ketose-isomerase | D-arabinose 5-phosphate <-> D-ribulose 5-phosphate(2-) | intracellular | 5.3.1.13 | MetaCyc_GJ9P_63_MONOMER | -
RXN-14006 | S-methyl-5-thio-D-ribulose 1-phosphate(2-) <-> 1-methylthio-xylulose 5-phosphate: C6H11O7PS | intracellular | - | - | -
MNXR24324_i | AMP + RNase II substrate with no poly-A tail <-> RNase II poly-A substrate mRNA | intracellular | 3.1.13.1 | MetaCyc_GJ9P_1585_MONOMER | -
MNXR63856_i | sn-glycerol 1-phosphate(2-) + a diacylglycerol prolipoprotein <-> a prolipoprotein + sn-glycerol 3-phosphate(2-) | intracellular | - | MetaCyc_GJ9P_1548_MONOMER | -
MNXR61799_i | a prolipoprotein + H2O <-> a cleaved lipoprotein signal peptide + lipoprotein | intracellular | 3.4.23.36 | MetaCyc_GJ9P_110_MONOMER | -
RXN-13805 | hexadecanedioyl-CoA: C37H60N7O19P3S + sn-glycerol 3-phosphate(2-) <-> CoA + 1-C16:0-DCA-2-LPA: C19H35O9P | intracellular | - | MetaCyc_GJ9P_1693_MONOMER or MetaCyc_GJ9P_1698_MONOMER | -
MNXR62064_i | an MDO-6-(glycerophospho)-D-glucose + 1,2-diacyl-sn-glycerol <-> an MDO-O-glucose + sn-glycerol 3-phosphate(2-) | intracellular | 2.7.8.20 | MetaCyc_GJ9P_1179_MONOMER | -
MNXR20623_i | an MDO-6-(glycerophospho)-D-glucose + an MDO-O-glucose <-> an MDO-6-(glycerophospho)-D-glucose + an MDO-O-glucose | intracellular | 2.7.8.21 | MetaCyc_GJ9P_1179_MONOMER | -
MNXR62124_i | (S)-4,5-dihydroxypentane-2,3-dione <-> (2R,4S)-2-methyl-2,4-dihydroxydihydrofuran-3-one | intracellular | - | - | -
MNXR62125_i | H2O + (2R,4S)-2-methyl-2,4-dihydroxydihydrofuran-3-one <-> (2R,4S)-2-methyltetrahydrofuran-2,3,3,4-tetrol | intracellular | - | - | -
MNXR21745_i | a 23S rRNA pseudouridine955/2504/2580 <-> a 23S rRNA uridine955/2504/2580 | intracellular | 5.4.99.24 | MetaCyc_GJ9P_640_MONOMER or MetaCyc_GJ9P_1361_MONOMER | -
MNXR48354_i | a tRNA pseudouridine38-40 <-> a tRNA uridine38-40 | intracellular | 5.4.99.12 | MetaCyc_GJ9P_1174_MONOMER or MetaCyc_GJ9P_1337_MONOMER or MetaCyc_GJ9P_910_MONOMER | -
MNXR37677_i | purine ribonucleoside + arsenate(2-) <-> ribose-1-arsenate + purine nucleobase | intracellular | 2.4.2.1 | MetaCyc_GJ9P_59_MONOMER or MetaCyc_GJ9P_1207_MONOMER or MetaCyc_GJ9P_1852_MONOMER | -
RXN-14029 | a purine 2'-deoxyribonucleoside: + phosphate <-> purine nucleobase + 2-deoxy-alpha-D-ribose 1-phosphate(2-) | intracellular | - | MetaCyc_GJ9P_59_MONOMER or MetaCyc_GJ9P_1207_MONOMER or MetaCyc_GJ9P_1852_MONOMER | -
MNXR37237_i | purine ribonucleoside + phosphate <-> alpha-D-ribose 1-phosphate(2-) + purine nucleobase | intracellular | 2.4.2.1 | MetaCyc_GJ9P_59_MONOMER or MetaCyc_GJ9P_1207_MONOMER or MetaCyc_GJ9P_1852_MONOMER | -
MNXR2316_i | (6R)-5,10-methenyltetrahydrofolate + ADP + phosphate <-> (6S)-5-formyltetrahydrofolate(2-) + ATP | intracellular | 6.3.3.2 | MetaCyc_GJ9P_875_MONOMER | -
MNXR63146_i | dTDP-3-N,N-dimethylamino-4-oxo-2,3,6-trideoxy-α-D-glucose <-> dTDP-3-N,N-dimethylamino-4-oxo-2,3,6-trideoxy-α-L-glucose | intracellular | 5.3.1.- | - | -
MNXR61951_i | H(+) + dTDP + alpha-D-FucNAc4-(1->4)-beta-D-ManNAcA-(1->4)-D-GlcNAc-undecaprenyl diphosphate <-> beta-D-ManNAcA-(1->4)-alpha-D-GlcNAc-1-diphospho-ditrans,octacis-undecaprenol + dTDP-4-acetamido-4,6-dideoxy-D-galactose | intracellular | 2.4.1.- | - | -
MNXR19655_i | DNA combined with exogenous DNA to form a recombinational junction <-> resolution of recombinational junction formation of two intact strands | intracellular | 3.1.22.4 | MetaCyc_GJ9P_2128_MONOMER | -
MNXR20028_i | a 3'-terminal unsaturated sugar + a 5'-phosphopolynucleotide <-> a DNA containing abasic site | intracellular | 4.2.99.18 | MetaCyc_GJ9P_825_MONOMER | -
MNXR24138_i | a DNA containing a apyrimidinic site <-> a damaged DNA pyrimidine | intracellular | 4.2.99.18 | MetaCyc_GJ9P_825_MONOMER | -
BIOMASS_REACTION | glycine + L-tyrosine zwitterion + L-aspartate(1-) + L-lysinium(1+) + L-threonine zwitterion + L-isoleucine zwitterion + L-leucine zwitterion + L-valine zwitterion + L-argininium(1+) + L-asparagine zwitterion + glutamate(1-) + L-glutamine zwitterion + L-proline + L-histidine zwitterion + L-alanine zwitterion + L-serine + L-cysteine zwitterion + L-methionine zwitterion + L-phenylalanine + L-tryptophan zwitterion + AMP + GMP(3-) + CMP + UMP(2-) + dAMP + dGMP(2-) + dCMP(2-) + dTMP + glycogen + ATP -> ADP + phosphate + biomass | biomass | - | - | -
Arylsulfate:phenol sulfotransferase | aryl sulfate + phenol <-> aryl sulfate + phenol | intracellular | 2.8.2.22 | MetaCyc_GJ9P_241_MONOMER or MetaCyc_GJ9P_822_MONOMER or MetaCyc_GJ9P_992_MONOMER | -
3'-Phosphoadenylylsulfate:phenol sulfotransferase | phenol + 3'-phosphoadenosine-5'-phosphosulfate <-> aryl sulfate + adenosine 3',5'-bisphosphate | intracellular | 2.8.2.1 | MetaCyc_GJ9P_241_MONOMER or MetaCyc_GJ9P_822_MONOMER or MetaCyc_GJ9P_992_MONOMER | -
MNXR62276_i | H(+) + N-acetyl-serotonin sulfate + adenosine 3',5'-bisphosphate <-> 3'-phosphoadenosine-5'-phosphosulfate + N-acetylserotonin | intracellular | 2.8.2.1 | MetaCyc_GJ9P_241_MONOMER or MetaCyc_GJ9P_822_MONOMER or MetaCyc_GJ9P_992_MONOMER | -
MNXR21033_i | H(+) + 5-hydroxytryptophol sulfate + adenosine 3',5'-bisphosphate <-> 3'-phosphoadenosine-5'-phosphosulfate + 5-hydroxytryptophol | intracellular | 2.8.2.1 | MetaCyc_GJ9P_241_MONOMER or MetaCyc_GJ9P_822_MONOMER or MetaCyc_GJ9P_992_MONOMER | -
MNXR1767_i | H(+) + dopamine 3-O-sulfate + adenosine 3',5'-bisphosphate <-> dopamine + 3'-phosphoadenosine-5'-phosphosulfate | intracellular | 2.8.2.1 | MetaCyc_GJ9P_241_MONOMER or MetaCyc_GJ9P_822_MONOMER or MetaCyc_GJ9P_992_MONOMER | -
MNXR20941_i | H(+) + adenosine 3',5'-bisphosphate + thyroxine sulfate(1-) <-> 3'-phosphoadenosine-5'-phosphosulfate + thyroxine | intracellular | 2.8.2.1 | MetaCyc_GJ9P_241_MONOMER or MetaCyc_GJ9P_822_MONOMER or MetaCyc_GJ9P_992_MONOMER | -
MNXR21030_i | H(+) + serotonin O-sulfate + adenosine 3',5'-bisphosphate <-> serotonin + 3'-phosphoadenosine-5'-phosphosulfate | intracellular | 2.8.2.1 | MetaCyc_GJ9P_241_MONOMER or MetaCyc_GJ9P_822_MONOMER or MetaCyc_GJ9P_992_MONOMER | -
MNXR62275_i | H(+) + 6-sulfatoxymelatonin + adenosine 3',5'-bisphosphate <-> 3'-phosphoadenosine-5'-phosphosulfate + 6-hydroxymelatonin | intracellular | 2.8.2.1 | MetaCyc_GJ9P_241_MONOMER or MetaCyc_GJ9P_822_MONOMER or MetaCyc_GJ9P_992_MONOMER | -
MNXR5132_i | H(+) + adenosine 3',5'-bisphosphate + triiodothyronine sulfate <-> 3,3',5-triiodo-L-thyronine + 3'-phosphoadenosine-5'-phosphosulfate | intracellular | 2.8.2.1 | MetaCyc_GJ9P_241_MONOMER or MetaCyc_GJ9P_822_MONOMER or MetaCyc_GJ9P_992_MONOMER | -
MNXR19827_i | polypeptide <-> 2 polypeptide | intracellular | 3.4.11.-, 3.4.11.2, 3.4.21.- | MetaCyc_GJ9P_784_MONOMER | -
MNXR61766_i | H2O + protein polypeptide chain <-> aspartate(1-) + protein polypeptide chain | intracellular | 3.4.19.5 | MetaCyc_GJ9P_1470_MONOMER | -
MNXR20651_i | ATP + long chain polyphosphate <-> long chain polyphosphate + ADP | intracellular | 2.7.4.1 | MetaCyc_GJ9P_793_MONOMER or MetaCyc_GJ9P_1308_MONOMER | -